Path2Models BMID000000140793: Reactions with no subsystem (part 1 of 6)
Organism: Methylibium petroleiphilum (strain PM1)
843 reactions and 660 genes.

- prop-2-ynal + pyrroloquinoline quinol(3-) <=> prop-2-yn-1-ol + pyrroloquinoline quinone in the intracellular. R05062 (EC 1.1.2.8, 1.1.99.8), encoded by Mpe_A0473 or Mpe_A0476 or Mpe_A0877 or Mpe_A0905.
- 2 H(+) + reduced ferredoxin <=> oxidized ferredoxin + H2 in the intracellular. hydrogen:ferredoxin oxidoreductase (EC 1.12.7.2, 1.12.99.-), encoded by Mpe_A2807 or MetaCyc_GHBE_2841_MONOMER.
- CO(2) + 2 reduced ferredoxin + succinyl-CoA <=> CoA + 2 oxidized ferredoxin + 2-oxoglutarate in the intracellular. MNXR61480_i (EC 1.2.7.3), no gene assigned.
- CoA + 2-oxoglutarate + NAD(+) <=> NADH(2-) + CO(2) + succinyl-CoA(5-) in the intracellular. 2-Oxoglutarate dehydrogenase complex (EC 1.2.1.52, 1.2.4.2, 1.8.1.4, 2.3.1.61), encoded by Mpe_A2010 or Mpe_A2012 or Mpe_A2013 or Mpe_A2126 or Mpe_A2524.
- CoA + pyruvate + NAD(+) <=> NADH(2-) + CO(2) + acetyl-CoA(4-) in the intracellular. pyruvate:NAD+ 2-oxidoreductase (CoA-acetylating) (EC 1.2.1.-, 1.2.1.51, 1.2.4.1, 1.8.1.4, 2.3.1.12), encoded by Mpe_A0874 or Mpe_A1600 or Mpe_A1601 or Mpe_A1602 or Mpe_A2010 or Mpe_A2126 or Mpe_A2127 or Mpe_A2128 or Mpe_A2524 or MetaCyc_GHBE_2154_MONOMER.
- acetyl-CoA(4-) + Carboxybiotin-carboxyl-carrier protein <=> malonyl-CoA(5-) + Holo-[carboxylase] in the intracellular. Acetyl-CoA:carbon-dioxide ligase (ADP-forming) (EC 6.4.1.2), encoded by Mpe_A2155 or Mpe_A2454 or Mpe_A3206 or Mpe_A3207.
- ATP + bicarbonate + Holo-[carboxylase] <=> Carboxybiotin-carboxyl-carrier protein + ADP + phosphate in the intracellular. biotin-carboxyl-carrier-protein:carbon-dioxide ligase (ADP-forming) (EC 6.3.4.14), encoded by Mpe_A3207 or Mpe_A2155 or Mpe_A2454 or Mpe_A3206.
- 3 H(+) + acetyl-CoA(4-) + 3-hydroxyadipyl-CoA <=> CoA + 2-[(1R,6S)-1,6-dihydroxycyclohexa-2,4-dien-1-yl]acetyl-coA + 2 H2O in the intracellular. MNXR55229_i, encoded by MetaCyc_GHBE_3723_MONOMER.
- 2 H2O + acetyl-CoA(4-) <=> 5 H(+) + CoA + glyoxylate in the intracellular. MNXR22522_i, no gene assigned.
- H(+) + 2-iminoacetate + H2O <=> NH4(+) + glyoxylate in the intracellular. MNXR62931_i (EC 1.4.3.19), no gene assigned.
- D-threo-isocitrate(3-) <=> succinate(2-) + glyoxylate in the intracellular. MNXR3074_i (EC 4.1.3.1), encoded by MetaCyc_GHBE_1912_MONOMER.
- AH2 + fumarate(2-) <=> succinate(2-) + an oxidized electron acceptor in the intracellular. succinate:acceptor oxidoreductase (EC 1.3.99.1), encoded by Mpe_A2167 or Mpe_A2168 or Mpe_A2169 or Mpe_A2170 or MetaCyc_GHBE_2197_MONOMER.
- H(+) + 2-acetyllactate + an oxidized electron acceptor <=> CO(2) + butane-2,3-dione + AH2 in the intracellular. MNXR63289_i, no gene assigned.
- H(+) + formate + an oxidized electron acceptor <=> CO(2) + AH2 in the intracellular. formate:acceptor oxidoreductase (EC 1.1.99.33), encoded by MetaCyc_GHBE_3756_MONOMER.
- AH2 + poly(sulfide) macromolecule <=> poly(sulfide) macromolecule + hydrogen sulfide + an oxidized electron acceptor in the intracellular. MNXR63485_i (EC 1.97.1.3), encoded by MetaCyc_GHBE_1496_MONOMER or MetaCyc_GHBE_2460_MONOMER.
- H(+) + poly(sulfide) macromolecule <=> elemental sulfur + hydrogen sulfide in the intracellular. MNXR37787_i, no gene assigned.
- 2 H(+) + 2 a reduced c-type cytochrome + elemental sulfur <=> 2 ferricytochrome c + hydrogen sulfide in the intracellular. MNXR63457_i (EC 1.8.2.3), encoded by MetaCyc_GHBE_1496_MONOMER or MetaCyc_GHBE_2460_MONOMER.
- 2 H(+) + 2 a reduced c-type cytochrome + pyruvate <=> 2 ferricytochrome c + (R)-lactate in the intracellular. MNXR61920_i (EC 1.1.2.4), encoded by MetaCyc_GHBE_3819_MONOMER.
- 2 H2O + 4 ferricytochrome c <=> 4 a reduced c-type cytochrome + dioxygen in the intracellular. MNXR61914_i (EC 1.9.3.1), encoded by MetaCyc_GHBE_1765_MONOMER or MetaCyc_GHBE_2507_MONOMER or MetaCyc_GHBE_2509_MONOMER or MetaCyc_GHBE_2510_MONOMER or MetaCyc_GHBE_3214_MONOMER or MetaCyc_GHBE_3217_MONOMER or MetaCyc_GHBE_3218_MONOMER.
- H2O + 2 ferricytochrome c + dinitrogen <=> 2 H(+) + 2 a reduced c-type cytochrome + dinitrogen oxide in the intracellular. MNXR62554_i (EC 1.7.2.4), no gene assigned.
- H2O + 2 ferricytochrome c + HSO(3)(-) <=> 2 a reduced c-type cytochrome + sulfate in the intracellular. MNXR64192_i (EC 1.8.2.1), encoded by MetaCyc_GHBE_920_MONOMER or MetaCyc_GHBE_921_MONOMER or MetaCyc_GHBE_2112_MONOMER or MetaCyc_GHBE_2113_MONOMER.
- 2 a reduced c-type cytochrome + L-glutamine residue <=> an ubiquinol + 2 ferricytochrome c in the intracellular. MNXR61449_i (EC 1.10.2.2), encoded by MetaCyc_GHBE_857_MONOMER or MetaCyc_GHBE_858_MONOMER or MetaCyc_GHBE_859_MONOMER or MetaCyc_GHBE_1854_MONOMER.
- ethanol + L-glutamine residue <=> an ubiquinol + acetaldehyde in the intracellular. MNXR62271_i (EC 1.1.5.5), encoded by MetaCyc_GHBE_369_MONOMER or MetaCyc_GHBE_763_MONOMER or MetaCyc_GHBE_886_MONOMER or MetaCyc_GHBE_910_MONOMER or MetaCyc_GHBE_914_MONOMER or MetaCyc_GHBE_1618_MONOMER or MetaCyc_GHBE_3705_MONOMER.
- L-glutamine residue + sn-glycerol 3-phosphate(2-) <=> an ubiquinol + glycerone phosphate in the intracellular. MNXR63900_i (EC 1.1.5.3), no gene assigned.
- 8 H(+) + 2 H2O + 2 L-glutamine residue <=> 8 H(+) + 2 an ubiquinol + dioxygen in the intracellular. MNXR63907_i (EC 1.10.3.10), encoded by MetaCyc_GHBE_1766_MONOMER.
- H(+) + an ubiquinol + S-adenosyl-L-homocysteine <=> S-adenosyl-L-methionine + a demethylated ubiquinol in the intracellular. MNXR21696_i (EC 2.1.1.64), encoded by MetaCyc_GHBE_2265_MONOMER.
- 2 H(+) + S-adenosyl-L-homocysteine + cobalt-precorrin-6A <=> S-adenosyl-L-methionine + cobalt-precorrin-5B in the intracellular. MNXR9218_i (EC 2.1.1.195), encoded by MetaCyc_GHBE_4339_MONOMER or MetaCyc_GHBE_4375_MONOMER.
- H2O + cobalt-precorrin-5A <=> H(+) + cobalt-precorrin-5B + acetaldehyde in the intracellular. MNXR9226_i (EC 3.7.1.12), no gene assigned.
- 2 H2O + acetaldehyde <=> hydrogen peroxide + ethanol in the intracellular. MNXR1047_i (EC 1.11.1.6), encoded by MetaCyc_GHBE_1603_MONOMER or MetaCyc_GHBE_3785_MONOMER.
- H(+) + pyruvate <=> CO(2) + acetaldehyde in the intracellular. pyruvate carboxy-lyase (acetaldehyde-forming) (EC 4.1.1.1, 4.1.1.7, 4.1.1.72, 4.1.1.74, 4.1.1.82), encoded by MetaCyc_GHBE_414_MONOMER.
- glycine + acetaldehyde <=> D-allothreonine zwitterion in the intracellular. R08196 (EC 4.1.2.42), encoded by MetaCyc_GHBE_335_MONOMER.
- glycine + acetaldehyde <=> D-threonine zwitterion in the intracellular. D-threonine acetaldehyde-lyase (glycine-forming) (EC 4.1.2.42), encoded by MetaCyc_GHBE_335_MONOMER.
- 2 H(+) + 2-oxoglutarate + Enzyme N6-(lipoyl)lysine <=> CO(2) + [Dihydrolipoyllysine-residue succinyltransferase] S-succinyldihydrolipoyllysine in the intracellular. 2-oxoglutarate:[dihydrolipoyllysine-residue succinyltransferase]-lipoyllysine 2-oxidoreductase (decarboxylating, acceptor-succinylating) (EC 1.2.4.2), encoded by Mpe_A2010 or Mpe_A2012 or Mpe_A2013 or Mpe_A2126 or Mpe_A2524.
- H(+) + formate <=> CO(2) + H2 in the intracellular. R09094, encoded by Mpe_A0337 or Mpe_A1170 or Mpe_A1171 or Mpe_A1173 or Mpe_A3708 or Mpe_A3709 or Mpe_A3710 or Mpe_A3712 or MetaCyc_GHBE_1427_MONOMER.
- NAD(+) + (2R,3S)-3-isopropylmalate(2-) <=> NADH(2-) + CO(2) + 4-methyl-2-oxopentanoate in the intracellular. RXN-13158.c (EC 1.1.1.85), encoded by Mpe_A2162 or MetaCyc_GHBE_2191_MONOMER.
- H(+) + 4-methyl-2-oxopentanoate + an [apo BCAA dehydrogenase E2 protein] N6-lipoyl-L-lysine <=> a [apo BCAA dehydrogenase E2 protein] N6-S-[3-methylbutanoyl]dihydrolipoyl-L-lysine + CO(2) in the intracellular. MNXR61998_i (EC 1.2.4.4), no gene assigned.
- a [apo BCAA dehydrogenase E2 protein] N6-S-[3-methylbutanoyl]dihydrolipoyl-L-lysine + CoA <=> an [apo BCAA dehydrogenase E2 protein] N6-dihydrolipoyl-L-lysine + isovaleryl-CoA in the intracellular. MNXR61993_i (EC 2.3.1.168), no gene assigned.
- H(+) + NADH(2-) + an [apo BCAA dehydrogenase E2 protein] N6-lipoyl-L-lysine <=> an [apo BCAA dehydrogenase E2 protein] N6-dihydrolipoyl-L-lysine + NAD(+) in the intracellular. MNXR22918_i (EC 1.8.1.4), no gene assigned.
- isobutyryl-CoA + an [apo BCAA dehydrogenase E2 protein] N6-dihydrolipoyl-L-lysine <=> an [apo BCAA dehydrogenase E2 protein] N6-S-[2-methylpropanoyl]dihydrolipoyl-L-lysine + CoA in the intracellular. MNXR19382_i (EC 2.3.1.168), no gene assigned.
- H(+) + 3-methyl-2-oxobutanoate + an [apo BCAA dehydrogenase E2 protein] N6-lipoyl-L-lysine <=> an [apo BCAA dehydrogenase E2 protein] N6-S-[2-methylpropanoyl]dihydrolipoyl-L-lysine + CO(2) in the intracellular. MNXR61463_i (EC 1.2.4.4), no gene assigned.
- a cis-delta7-C26:1-[acp] + a malonyl-[acp] <=> a cis-delta9-3-oxo-C28:1-[acp] + CO(2) + holo-[acyl-carrier protein] in the intracellular. MNXR64033_i (EC 2.3.1.41), no gene assigned.
- H(+) + a cis-delta9-3-oxo-C28:1-[acp] + NADPH <=> a cis-delta9-3-hydroxyC28:1-[acp] + NADP(+) in the intracellular. MNXR64035_i (EC 1.1.1.100), no gene assigned.
- H(+) + 2 Farnesyl diphosphate + NADPH <=> 2 diphosphate(3-) + squalene + NADP(+) in the intracellular. squalene synthase (EC 2.5.1.21), encoded by MetaCyc_GHBE_1300_MONOMER.
- H(+) + cobalt-precorrin-6A + NADPH <=> cobalt-precorrin-6B + NADP(+) in the intracellular. MNXR1262_i, no gene assigned.
- H(+) + S-adenosyl-L-homocysteine + cobalt-precorrin-7 <=> S-adenosyl-L-methionine + cobalt-precorrin-6B in the intracellular. MNXR17541_i (EC 2.1.1.-), no gene assigned.
- H(+) + S-adenosyl-L-homocysteine + a protein L-β-isoaspartate α-methyl ester <=> S-adenosyl-L-methionine + a [protein]-L-β-isoaspartate in the intracellular. MNXR19361_i (EC 2.1.1.77), encoded by MetaCyc_GHBE_1051_MONOMER or MetaCyc_GHBE_1266_MONOMER.
- 2 H(+) + S-adenosyl-L-methionine + cobalt-precorrin-7 <=> CO(2) + S-adenosyl-L-homocysteine + cobalt-precorrin-8x in the intracellular. MNXR9219_i (EC 2.1.1.196), no gene assigned.
- cobalt-precorrin-8x <=> cobyrinate in the intracellular. MNXR37818_i, encoded by MetaCyc_GHBE_4374_MONOMER.
- 2 H2O + 2 ATP + 2 L-glutamine zwitterion + cobyrinate <=> 3 H(+) + 2 ADP + 2 L-glutamate + 2 phosphate + cob(II)yrinic acid a,c diamide(4-) in the intracellular. MNXR63614_i (EC 6.3.5.11), encoded by MetaCyc_GHBE_4371_MONOMER.
- 3 H(+) + flavin mononucleotide + 2 cob(I)yrinate a,c-diamide <=> FMNH2 + 2 cob(II)yrinic acid a,c diamide(4-) in the intracellular. MNXR62101_i (EC 1.16.8.1), encoded by MetaCyc_GHBE_4350_MONOMER or MetaCyc_GHBE_4386_MONOMER.
- H(+) + NADH(2-) + FMNH2 + dioxygen <=> 5,6-dimethylbenzimidazole + D-erythrose 4-phosphate(2-) + unknown + NAD(+) in the intracellular. MNXR23444_i (EC 1.14.99.40), encoded by MetaCyc_GHBE_4386_MONOMER.
- H2O + prop-2-ynal + NAD(+) <=> 2 H(+) + NADH(2-) + propynoate in the intracellular. 2-Propyn-1-al:NAD+ oxidoreductase (EC 1.2.1.3), encoded by Mpe_A0599 or Mpe_A2577.
- 3 H(+) + 2 NADH(2-) + L-histidine zwitterion <=> L-histidinol(1+) + H2O + 2 NAD(+) in the intracellular. L-Histidinol:NAD+ oxidoreductase (EC 1.1.1.23), encoded by Mpe_A0831 or MetaCyc_GHBE_839_MONOMER.
- H(+) + NADH(2-) + lipoamide <=> (R)-dihydrolipoamide + NAD(+) in the intracellular. Dihydrolipoamide:NAD+ oxidoreductase (EC 1.8.1.4), encoded by MetaCyc_GHBE_2037_MONOMER or MetaCyc_GHBE_2152_MONOMER or MetaCyc_GHBE_2556_MONOMER.
- (R)-dihydrolipoamide + acetyl-CoA(4-) <=> CoA + S-acetyldihydrolipoamide in the intracellular. MNXR55828_i (EC 2.3.1.12), encoded by MetaCyc_GHBE_1623_MONOMER or MetaCyc_GHBE_2153_MONOMER.
- H(+) + NADH(2-) + a [lipoyl-carrier protein] N6-lipoyl-L-lysine <=> a [lipoyl-carrier protein] N6-dihydrolipoyl-L-lysine + NAD(+) in the intracellular. MNXR61473_i (EC 1.8.1.4), encoded by MetaCyc_GHBE_2037_MONOMER or MetaCyc_GHBE_2152_MONOMER or MetaCyc_GHBE_2556_MONOMER.
- H(+) + NADH(2-) + a [glycine-cleavage complex H protein] N6-lipoyl-L-lysine <=> a [glycine-cleavage complex H protein] N6-dihydrolipoyl-L-lysine + NAD(+) in the intracellular. MNXR23378_i (EC 1.8.1.4), no gene assigned.
- a [glycine-cleavage complex H protein] N6-aminomethyldihydrolipoyl-L-lysine + (6S)-5,6,7,8-tetrahydrofolate <=> a [glycine-cleavage complex H protein] N6-dihydrolipoyl-L-lysine + NH4(+) + (6R)-5,10-methylenetetrahydrofolate in the intracellular. MNXR20390_i (EC 2.1.2.10), encoded by MetaCyc_GHBE_1454_MONOMER.
- (6R)-5,10-methylenetetrahydrofolate + H2O <=> formaldehyde + (6S)-5,6,7,8-tetrahydrofolate in the intracellular. R09093, no gene assigned.
- 2 H2O + formaldehyde <=> methanol + hydrogen peroxide in the intracellular. methanol:hydrogen-peroxide oxidoreductase (EC 1.11.1.21, 1.11.1.6, 1.11.1.7), encoded by Mpe_A1580 or Mpe_A3740 or Mpe_A0938 or Mpe_A0939 or Mpe_A1891 or Mpe_A1892 or Mpe_A1893 or Mpe_A3273 or Mpe_A3274 or Mpe_A3275 or Mpe_A3276.
- methanol + peptidyl-glutamate <=> a protein-L-glutamate--O5-methyl-ester + H2O in the intracellular. MNXR62022_i (EC 3.1.1.61), encoded by MetaCyc_GHBE_2735_MONOMER.
- S-adenosyl-L-methionine + peptidyl-glutamate <=> a protein-L-glutamate--O5-methyl-ester + S-adenosyl-L-homocysteine in the intracellular. MNXR61903_i (EC 2.1.1.80), encoded by MetaCyc_GHBE_2733_MONOMER.
- H(+) + S-adenosyl-L-homocysteine + cobalt-precorrin-3 <=> S-adenosyl-L-methionine + cobalt-precorrin-2 in the intracellular. MNXR37815_i (EC 2.1.1.151), encoded by MetaCyc_GHBE_4377_MONOMER.
- 4 H(+) + cobalt-precorrin-2 <=> precorrin-2(7-) + Co(2+) in the intracellular. MNXR63613_i (EC 4.99.1.3), encoded by MetaCyc_GHBE_4337_MONOMER or MetaCyc_GHBE_4373_MONOMER.
- H(+) + precorrin-3A(7-) + S-adenosyl-L-homocysteine <=> S-adenosyl-L-methionine + precorrin-2(7-) in the intracellular. MNXR4115_i (EC 2.1.1.130), encoded by MetaCyc_GHBE_4341_MONOMER or MetaCyc_GHBE_4377_MONOMER.
- S-adenosyl-L-homocysteine + precorrin-2(7-) <=> S-adenosyl-L-methionine + precorrin-1(8-) in the intracellular. MNXR6043_i (EC 2.1.1.107), encoded by MetaCyc_GHBE_1520_MONOMER or MetaCyc_GHBE_2351_MONOMER.
- H(+) + S-adenosyl-L-homocysteine + precorrin-1(8-) <=> S-adenosyl-L-methionine + uroporphyrinogen III(8-) in the intracellular. S-adenosyl-L-methionine:uroporphyrinogen-III C-methyltransferase (EC 2.1.1.107), encoded by MetaCyc_GHBE_1520_MONOMER or MetaCyc_GHBE_2351_MONOMER.
- H(+) + S-adenosyl-L-homocysteine + menaquinol-6 <=> S-adenosyl-L-methionine + demethylmenaquinol-6 in the intracellular. MNXR23710_i (EC 2.1.1.163), encoded by MetaCyc_GHBE_1349_MONOMER.
- S-adenosyl-L-homocysteine + a menaquinone <=> a demethylmenaquinone + S-adenosyl-L-methionine in the intracellular. MNXR52141_i (EC 2.1.1.-, 2.1.1.163), encoded by MetaCyc_GHBE_1349_MONOMER.
- H(+) + menaquinol-10 + S-adenosyl-L-homocysteine <=> S-adenosyl-L-methionine + demethylmenaquinol-10 in the intracellular. MNXR23773_i (EC 2.1.1.163), encoded by MetaCyc_GHBE_1349_MONOMER.
- H(+) + menaquinol-7 + S-adenosyl-L-homocysteine <=> S-adenosyl-L-methionine + demethylmenaquinol-7 in the intracellular. MNXR62488_i (EC 2.1.1.163), encoded by MetaCyc_GHBE_1349_MONOMER.
- H(+) + all-trans-Heptaprenyl diphosphate + 1,4-dihydroxy-2-naphthoate <=> diphosphate(3-) + CO(2) + demethylmenaquinol-7 in the intracellular. MNXR63708_i (EC 2.5.1.74), no gene assigned.
- 2 H(+) + a [2-oxoglutarate dehydrogenase E2 protein] N6-lipoyl-L-lysine + 2-oxoglutarate <=> a [2-oxoglutarate dehydrogenase E2 protein] N6-S-succinyldihydrolipoyl-L-lysine + CO(2) in the intracellular. MNXR19607_i (EC 1.2.4.2), encoded by MetaCyc_GHBE_414_MONOMER or MetaCyc_GHBE_2040_MONOMER.
- H(+) + a [2-oxoglutarate dehydrogenase E2 protein] N6-dihydrolipoyl-L-lysine + succinyl-CoA <=> CoA + a [2-oxoglutarate dehydrogenase E2 protein] N6-S-succinyldihydrolipoyl-L-lysine in the intracellular. MNXR63852_i (EC 2.3.1.61), encoded by MetaCyc_GHBE_2039_MONOMER.
- H(+) + a reduced hydrogenase 3 + CO(2) <=> an oxidized hydrogenase 3 + formate in the intracellular. MNXR22038_i, encoded by MetaCyc_GHBE_3756_MONOMER.
- 2 H(+) + a reduced hydrogenase 3 <=> an oxidized hydrogenase 3 + H2 in the intracellular. MNXR62576_i, no gene assigned.
- 2 H(+) + H2 + a menaquinone <=> 2 H(+) + a menaquinol in the intracellular. MNXR63898_i (EC 1.12.99.6), encoded by MetaCyc_GHBE_2860_MONOMER or MetaCyc_GHBE_2861_MONOMER.
- a menaquinol + oxaloacetate <=> a menaquinone + (S)-malate in the intracellular. MNXR52452_i (EC 1.1.5.4), no gene assigned.
- protoporphyrinogen(2-) + 3 a menaquinone <=> 3 a menaquinol + Protoporphyrin in the intracellular. MNXR63934_i (EC 1.3.5.3), no gene assigned.
- succinate(2-) + a menaquinone <=> a menaquinol + fumarate(2-) in the intracellular. MNXR52112_i (EC 1.3.5.4), encoded by MetaCyc_GHBE_2197_MONOMER.
- L-canavanine + fumarate(2-) <=> canavaninosuccinate in the intracellular. MNXR22505_i (EC 4.3.2.1), encoded by MetaCyc_GHBE_1121_MONOMER.
- H(+) + canavaninosuccinate + diphosphate(3-) + AMP <=> O-ureidohomoserine + ATP + L-aspartate(1-) in the intracellular. MNXR20784_i (EC 6.3.4.5), encoded by MetaCyc_GHBE_3072_MONOMER.
- succinate(2-) + L-glutamine residue <=> an ubiquinol + fumarate(2-) in the intracellular. MNXR64189_i (EC 1.3.5.1), encoded by MetaCyc_GHBE_2196_MONOMER or MetaCyc_GHBE_2197_MONOMER or MetaCyc_GHBE_2198_MONOMER or MetaCyc_GHBE_2199_MONOMER.
- nitrite + H2O + L-glutamine residue <=> an ubiquinol + nitrate in the intracellular. MNXR63940_i (EC 1.7.99.4), encoded by MetaCyc_GHBE_1727_MONOMER or MetaCyc_GHBE_1728_MONOMER or MetaCyc_GHBE_1729_MONOMER or MetaCyc_GHBE_1730_MONOMER.
- 4 H(+) + 2 H2O + 2 L-glutamine residue <=> 4 H(+) + 2 an ubiquinol + dioxygen in the intracellular. MNXR63906_i (EC 1.10.3.-), no gene assigned.
- beta-D-glucose + L-glutamine residue <=> an ubiquinol + D-glucono-1,5-lactone in the intracellular. MNXR61961_i (EC 1.1.5.2), encoded by MetaCyc_GHBE_2785_MONOMER or MetaCyc_GHBE_2786_MONOMER or MetaCyc_GHBE_1617_MONOMER.
- a reduced electron-transfer flavoprotein + L-glutamine residue <=> an ubiquinol + an oxidized electron-transfer flavoprotein in the intracellular. MNXR61470_i (EC 1.5.5.1), encoded by MetaCyc_GHBE_1464_MONOMER.
- 5 H(+) + NADH(2-) + L-glutamine residue <=> 4 H(+) + an ubiquinol + NAD(+) in the intracellular. MNXR62045_i (EC 1.6.5.3), encoded by MetaCyc_GHBE_344_MONOMER or MetaCyc_GHBE_1424_MONOMER or MetaCyc_GHBE_1425_MONOMER or MetaCyc_GHBE_1426_MONOMER or MetaCyc_GHBE_1427_MONOMER or MetaCyc_GHBE_1428_MONOMER or MetaCyc_GHBE_1429_MONOMER or MetaCyc_GHBE_1430_MONOMER or MetaCyc_GHBE_1431_MONOMER or MetaCyc_GHBE_1432_MONOMER or MetaCyc_GHBE_1433_MONOMER or MetaCyc_GHBE_1434_MONOMER or MetaCyc_GHBE_1435_MONOMER or MetaCyc_GHBE_1436_MONOMER or MetaCyc_GHBE_1437_MONOMER or MetaCyc_GHBE_3334_MONOMER.
- (S)-dihydroorotate + L-glutamine residue <=> an ubiquinol + orotate in the intracellular. MNXR63948_i (EC 1.3.5.2, 1.3.99.11), encoded by MetaCyc_GHBE_2164_MONOMER.
- H(+) + NADH(2-) + a [pyruvate dehydrogenase E2 protein] N6-lipoyl-L-lysine <=> a [pyruvate dehydrogenase E2 protein] N6-dihydrolipoyl-L-lysine + NAD(+) in the intracellular. MNXR24110_i (EC 1.8.1.4), no gene assigned.
- CoA + a [pyruvate dehydrogenase E2 protein] N6-S-acetyldihydrolipoyl-L-lysine <=> a [pyruvate dehydrogenase E2 protein] N6-dihydrolipoyl-L-lysine + acetyl-CoA(4-) in the intracellular. MNXR24111_i (EC 2.3.1.12), encoded by MetaCyc_GHBE_1623_MONOMER or MetaCyc_GHBE_2153_MONOMER.
- H(+) + ADP + phosphate + malonyl-CoA <=> acetyl-CoA(4-) + ATP + bicarbonate in the intracellular. MNXR61852_i (EC 6.4.1.2), encoded by MetaCyc_GHBE_2184_MONOMER or MetaCyc_GHBE_2486_MONOMER.
- 2 H(+) + carbamoyl phosphate(2-) + 2 ADP + phosphate <=> NH4(+) + 2 ATP + bicarbonate in the intracellular. R07641 (EC 6.3.4.16, 6.3.5.5), encoded by MetaCyc_GHBE_1274_MONOMER or MetaCyc_GHBE_1275_MONOMER.
- H(+) + a carboxylated-biotinylated [BCCP dimer] + ADP + phosphate <=> ATP + bicarbonate + a biotinylated [BCCP dimer] in the intracellular. MNXR20175_i (EC 6.3.4.14), encoded by MetaCyc_GHBE_3244_MONOMER.
- H(+) + NADH(2-) + bicarbonate + propanoyl-CoA <=> CoA + H2O + 2-methyl-3-oxopropanoate + NAD(+) in the intracellular. MNXR61460_i (EC 1.2.1.27), encoded by MetaCyc_GHBE_3568_MONOMER.
- H(+) + NADH(2-) + a [2-oxoglutarate dehydrogenase E2 protein] N6-lipoyl-L-lysine <=> a [2-oxoglutarate dehydrogenase E2 protein] N6-dihydrolipoyl-L-lysine + NAD(+) in the intracellular. MNXR22917_i (EC 1.8.1.4), no gene assigned.
- H(+) + NADH(2-) + 3,24-dioxocholest-4-en-26-oyl-CoA <=> NAD(+) + 24-hydroxy-3-oxocholest-4-en-26-oyl-CoA in the intracellular. MNXR22320_i (EC 1.1.1.35), encoded by MetaCyc_GHBE_4446_MONOMER or MetaCyc_GHBE_423_MONOMER or MetaCyc_GHBE_889_MONOMER or MetaCyc_GHBE_909_MONOMER or MetaCyc_GHBE_1797_MONOMER or MetaCyc_GHBE_2521_MONOMER.
- H(+) + NADH(2-) + 3-oxo-fatty acyl-CoA(4-) <=> a (3S)-3-hydroxyacyl-CoA + NAD(+) in the intracellular. MNXR61444_i (EC 1.1.1.211, 1.1.1.35), encoded by MetaCyc_GHBE_4446_MONOMER or MetaCyc_GHBE_423_MONOMER or MetaCyc_GHBE_889_MONOMER or MetaCyc_GHBE_909_MONOMER or MetaCyc_GHBE_1797_MONOMER or MetaCyc_GHBE_2521_MONOMER.
- H2O + a trans-2-enoyl-CoA <=> a (3S)-3-hydroxyacyl-CoA in the intracellular. MNXR20333_i (EC 4.2.1.17, 4.2.1.74), encoded by MetaCyc_GHBE_3723_MONOMER or MetaCyc_GHBE_4117_MONOMER or MetaCyc_GHBE_420_MONOMER or MetaCyc_GHBE_605_MONOMER or MetaCyc_GHBE_890_MONOMER or MetaCyc_GHBE_902_MONOMER or MetaCyc_GHBE_993_MONOMER or MetaCyc_GHBE_1457_MONOMER or MetaCyc_GHBE_1973_MONOMER.
- a (3R)-3-hydroxyacyl-CoA <=> a (3S)-3-hydroxyacyl-CoA in the intracellular. MNXR20609_i (EC 5.1.2.3), encoded by MetaCyc_GHBE_1797_MONOMER.
- H2O + benzyl alcohol + NAD(+) <=> H(+) + NADH(2-) + dioxygen + toluene in the intracellular. MNXR5353_i (EC 1.14.13.-), encoded by MetaCyc_GHBE_822_MONOMER or MetaCyc_GHBE_823_MONOMER or MetaCyc_GHBE_826_MONOMER or MetaCyc_GHBE_2571_MONOMER or MetaCyc_GHBE_2572_MONOMER or MetaCyc_GHBE_2575_MONOMER.
- NADH(2-) + H2O <=> (6R)-6beta-hydroxy-1,4,5,6-tetrahydronicotinamide adenine dinucleotide in the intracellular. MNXR22349_i, no gene assigned.
- NADH(2-) + H2O <=> (6S)-6beta-hydroxy-1,4,5,6-tetrahydronicotinamide adenine dinucleotide in the intracellular. MNXR22348_i, no gene assigned.
- H(+) + NADH(2-) + 3-[(3aS,4S,5R,7aS)-5-hydroxy-7a-methyl-1-oxo-octahydro-1H-inden-4-yl]-3-oxopropanoyl-CoA <=> NAD(+) + 3-[(3aS,4S,5R,7aS)-5-hydroxy-7a-methyl-1-oxo-octahydro-1H-inden-4-yl]-3-hydroxypropanoyl-CoA in the intracellular. MNXR22345_i (EC 1.1.1.35), encoded by MetaCyc_GHBE_4446_MONOMER or MetaCyc_GHBE_423_MONOMER or MetaCyc_GHBE_889_MONOMER or MetaCyc_GHBE_909_MONOMER or MetaCyc_GHBE_1797_MONOMER or MetaCyc_GHBE_2521_MONOMER.
- H2O + (2E)-3-[(3aS,4S,5R,7aS)-5-hydroxy-7a-methyl-1-oxo-octahydro-1H-inden-4-yl]prop-2-enoyl-CoA <=> 3-[(3aS,4S,5R,7aS)-5-hydroxy-7a-methyl-1-oxo-octahydro-1H-inden-4-yl]-3-hydroxypropanoyl-CoA in the intracellular. MNXR22344_i (EC 4.2.1.-), no gene assigned.
- H(+) + NADH(2-) + 3-oxodecanoyl-CoA <=> (S)-3-hydroxydecanoyl-CoA + NAD(+) in the intracellular. MNXR62610_i (EC 1.1.1.35), no gene assigned.
- H(+) + NADH(2-) + 3-oxohexanoyl-CoA <=> (S)-3-hydroxyhexanoyl-CoA + NAD(+) in the intracellular. MNXR62629_i (EC 1.1.1.35), no gene assigned.
- H(+) + NADH(2-) + 4-hydroxybenzoyl-acetyl-CoA <=> 3-(4-hydroxyphenyl)-3-hydroxy-propionyl-CoA + NAD(+) in the intracellular. MNXR21331_i (EC 1.1.1.35), encoded by MetaCyc_GHBE_4446_MONOMER or MetaCyc_GHBE_423_MONOMER or MetaCyc_GHBE_889_MONOMER or MetaCyc_GHBE_909_MONOMER or MetaCyc_GHBE_1797_MONOMER or MetaCyc_GHBE_2521_MONOMER.
- H2O + 4-coumaroyl-CoA <=> 3-(4-hydroxyphenyl)-3-hydroxy-propionyl-CoA in the intracellular. MNXR21330_i (EC 4.2.1.17), encoded by MetaCyc_GHBE_3723_MONOMER or MetaCyc_GHBE_4117_MONOMER or MetaCyc_GHBE_420_MONOMER or MetaCyc_GHBE_605_MONOMER or MetaCyc_GHBE_890_MONOMER or MetaCyc_GHBE_902_MONOMER or MetaCyc_GHBE_993_MONOMER or MetaCyc_GHBE_1457_MONOMER or MetaCyc_GHBE_1973_MONOMER.
- H(+) + NADH(2-) + acetoacetyl-CoA <=> (S)-3-hydroxybutanoyl-CoA(4-) + NAD(+) in the intracellular. MNXR62429_i (EC 1.1.1.35), no gene assigned.
- H(+) + NADH(2-) + 3,22-dioxochol-4-en-24-oyl-CoA <=> NAD(+) + 22-hydroxy-3-oxochol-4-en-24-oyl-CoA in the intracellular. MNXR22324_i (EC 1.1.1.35), encoded by MetaCyc_GHBE_4446_MONOMER or MetaCyc_GHBE_423_MONOMER or MetaCyc_GHBE_889_MONOMER or MetaCyc_GHBE_909_MONOMER or MetaCyc_GHBE_1797_MONOMER or MetaCyc_GHBE_2521_MONOMER.
- H(+) + NADH(2-) + a trans tetradec-2-enoyl-[acp] <=> a myristoyl-[acp] + NAD(+) in the intracellular. MNXR23953_i (EC 1.3.1.9), encoded by MetaCyc_GHBE_1947_MONOMER.
- H(+) + a myristoyl-[acp] + malonyl-CoA <=> CoA + CO(2) + a 3-oxo-palmitoyl-[acp] in the intracellular. MNXR63797_i (EC 2.3.1.41), encoded by MetaCyc_GHBE_350_MONOMER or MetaCyc_GHBE_644_MONOMER or MetaCyc_GHBE_648_MONOMER or MetaCyc_GHBE_903_MONOMER or MetaCyc_GHBE_1340_MONOMER or MetaCyc_GHBE_1791_MONOMER.
- H(+) + NADPH + a 3-oxo-palmitoyl-[acp] <=> an (R)-3-hydroxypalmitoyl-[acp] + NADP(+) in the intracellular. MNXR23882_i (EC 1.1.1.100), no gene assigned.
- H2O + a trans hexadecenoyl-[acp] <=> an (R)-3-hydroxypalmitoyl-[acp] in the intracellular. MNXR20008_i (EC 4.2.1.59), no gene assigned.
- H(+) + NADPH + selenodiglutathione(2-) <=> H(+) + NADP(+) + glutathione + glutathioselenol(1-) in the intracellular. MNXR62701_i, no gene assigned.
- H(+) + NADPH + glutathioselenol(1-) <=> NADP(+) + glutathione + hydrogen selenide in the intracellular. MNXR62703_i, no gene assigned.
- 3 H(+) + selenous acid + AMP + glutathione disulfide(2-) <=> 2 H(+) + adenosine 5'-phosphoselenate + 2 glutathione in the intracellular. MNXR62674_i (EC 1.8.4.9), no gene assigned.
- H(+) + 2,4-dinitrophenyl-S-glutathione + Cl(-) <=> 1-chloro-2,4-dinitrobenzene + glutathione in the intracellular. MNXR61974_i (EC 2.5.1.18), encoded by MetaCyc_GHBE_916_MONOMER or MetaCyc_GHBE_1328_MONOMER or MetaCyc_GHBE_1588_MONOMER or MetaCyc_GHBE_3323_MONOMER or MetaCyc_GHBE_3585_MONOMER or MetaCyc_GHBE_3668_MONOMER or MetaCyc_GHBE_3725_MONOMER or MetaCyc_GHBE_1978_MONOMER.
- glutathione + 4-hydroxynon-2-enal <=> 4-hydroxy-2-nonenal-glutathione conjugate in the intracellular. MNXR63158_i (EC 2.5.1.18), encoded by MetaCyc_GHBE_916_MONOMER or MetaCyc_GHBE_1328_MONOMER or MetaCyc_GHBE_1588_MONOMER or MetaCyc_GHBE_3323_MONOMER or MetaCyc_GHBE_3585_MONOMER or MetaCyc_GHBE_3668_MONOMER or MetaCyc_GHBE_3725_MONOMER or MetaCyc_GHBE_1978_MONOMER.
- glutathione + RX <=> HX + a glutathione-toxin conjugate in the intracellular. MNXR20437_i (EC 2.5.1.18), encoded by MetaCyc_GHBE_916_MONOMER or MetaCyc_GHBE_1328_MONOMER or MetaCyc_GHBE_1588_MONOMER or MetaCyc_GHBE_3323_MONOMER or MetaCyc_GHBE_3585_MONOMER or MetaCyc_GHBE_3668_MONOMER or MetaCyc_GHBE_3725_MONOMER or MetaCyc_GHBE_1978_MONOMER.
- hypoglycin A + glutathione <=> hypoglycin B + L-cysteinylglycine in the intracellular. MNXR23659_i (EC 2.3.2.2), encoded by MetaCyc_GHBE_3078_MONOMER or MetaCyc_GHBE_3092_MONOMER.
- 2 glutathione + an oxidized glutaredoxin <=> glutathione disulfide(2-) + a reduced glutaredoxin in the intracellular. MNXR20655_i (EC 1.8.4.-), no gene assigned.
- H2O + arsenite(1-) + an oxidized glutaredoxin <=> a reduced glutaredoxin + arsenate(2-) in the intracellular. MNXR24028_i (EC 1.20.4.1), encoded by MetaCyc_GHBE_1606_MONOMER or MetaCyc_GHBE_2375_MONOMER or MetaCyc_GHBE_2373_MONOMER.
- glutathione + intracellular S0 <=> S-sulfanylglutathionate(1-) in the intracellular. MNXR23095_i, no gene assigned.
- 2 H(+) + 2 S-sulfanylglutathionate(1-) <=> bisorganyltrisulfane + hydrogen sulfide in the intracellular. MNXR37333_i, no gene assigned.
- 2 5'-deoxyadenosine + 2 L-methionine zwitterion + a [lipoyl-carrier protein] N6-lipoyl-L-lysine <=> 2 S-adenosyl-L-methionine + a [lipoyl-carrier protein] N6-octanoyl-L-lysine + 2 hydrogen sulfide in the intracellular. MNXR63990_i (EC 2.8.1.8), encoded by MetaCyc_GHBE_317_MONOMER or MetaCyc_GHBE_1621_MONOMER.
- ATP + octanoate + lipoylprotein <=> diphosphate(3-) + AMP + a [lipoyl-carrier protein] N6-octanoyl-L-lysine in the intracellular. MNXR63877_i, no gene assigned.
- an octanoyl-[acp] + lipoylprotein <=> a [lipoyl-carrier protein] N6-octanoyl-L-lysine + holo-[acyl-carrier protein] in the intracellular. MNXR63989_i (EC 2.3.1.181), encoded by MetaCyc_GHBE_316_MONOMER.
- UDP-N-acetyl-alpha-D-glucosamine(2-) + an (3R)-3-hydroxymyristoyl-[acp] <=> UDP-3-O-[(3R)-3-hydroxytetradecanoyl]-N-acetyl-alpha-D-glucosamine + holo-[acyl-carrier protein] in the intracellular. MNXR38095_i (EC 2.3.1.129), encoded by MetaCyc_GHBE_1994_MONOMER.
- phosphate + acyl-[acyl-carrier protein] <=> acyl monophosphate + holo-[acyl-carrier protein] in the intracellular. MNXR63780_i, no gene assigned.
- 1-acyl-sn-glycerol 3-phosphate + phosphate <=> acyl monophosphate + sn-glycerol 3-phosphate(2-) in the intracellular. MNXR37894_i (EC 2.3.1.-), encoded by MetaCyc_GHBE_2793_MONOMER.
- sn-glycerol 1-phosphate(2-) + a diacylglycerol prolipoprotein <=> a prolipoprotein + sn-glycerol 3-phosphate(2-) in the intracellular. MNXR63856_i, encoded by MetaCyc_GHBE_1409_MONOMER.
- a prolipoprotein + H2O <=> a cleaved lipoprotein signal peptide + lipoprotein in the intracellular. MNXR61799_i (EC 3.4.23.36), encoded by MetaCyc_GHBE_3084_MONOMER.
- H2O + glycerol 1-phosphodiester <=> H(+) + sn-glycerol 3-phosphate(2-) + a primary alcohol in the intracellular. Glycerophosphodiester glycerophosphohydrolase (EC 3.1.4.46), encoded by MetaCyc_GHBE_2772_MONOMER.
- a primary alcohol + an oxidized azurin <=> aldehyde + a reduced azurin in the intracellular. alcohol:azurin oxidoreductase (EC 1.1.9.1), encoded by MetaCyc_GHBE_369_MONOMER or MetaCyc_GHBE_763_MONOMER or MetaCyc_GHBE_886_MONOMER or MetaCyc_GHBE_910_MONOMER or MetaCyc_GHBE_914_MONOMER or MetaCyc_GHBE_1618_MONOMER or MetaCyc_GHBE_3705_MONOMER.